One subsystem of KBase model GCF_000218895.1, a genome-scale metabolic model of Runella slithyformis DSM 19594: 17 reactions and 27 genes.
The model file names no subsystems; reactions are grouped by the subsystem or pathway that their identifiers have in BiGG, VMH, KEGG or MetaCyc, so a group may be only a fragment of its pathway.

reaction | equation | compartment | EC | gene rule | PMID
beta-D-Glucose:NAD+ 1-oxoreductase | NAD + beta-D-Glucose ⇌ NADH + H+ + Gluconolactone | cytosol | 1.1.1.118, 1.1.1.47 | RUNSL_RS24325 | -
beta-D-Glucose:NADP+ 1-oxoreductase | NADP + beta-D-Glucose ⇌ NADPH + H+ + Gluconolactone | cytosol | 1.1.1.119, 1.1.1.47 | RUNSL_RS24325 | -
D-Glucono-1,5-lactone lactonohydrolase | H2O + Gluconolactone → H+ + GLCN | cytosol | 3.1.1.17 | RUNSL_RS16075 and RUNSL_RS18910 | -
D-gluconate hydro-lyase (2-dehydro-3-deoxy-D-gluconate-forming) | GLCN → H2O + 2-keto-3-deoxygluconate | cytosol | 4.2.1.140, 4.2.1.39 | RUNSL_RS05800 and RUNSL_RS26515 and RUNSL_RS09505 | -
ATP:2-dehydro-3-deoxy-D-gluconate 6-phosphotransferase | ATP + 2-keto-3-deoxygluconate ⇌ ADP + H+ + 2-Keto-3-deoxy-6-phosphogluconate | cytosol | 2.7.1.178, 2.7.1.45 | RUNSL_RS11265 and RUNSL_RS19565 | -
2-dehydro-3-deoxy-D-gluconate-6-phosphate D-glyceraldehyde-3-phosphate-lyase | 2-Keto-3-deoxy-6-phosphogluconate ⇌ Pyruvate + Glyceraldehyde3-phosphate | cytosol | 4.1.2.-, 4.1.2.14 | RUNSL_RS11270 and RUNSL_RS24580 | -
sedoheptulose-7-phosphate:D-glyceraldehyde-3-phosphate glyceronetransferase | Glyceraldehyde3-phosphate + Sedoheptulose7-phosphate ⇌ D-fructose-6-phosphate + D-Erythrose4-phosphate | cytosol | 2.2.1.2 | RUNSL_RS06345 | -
2-deoxy-D-ribose-5-phosphate acetaldehyde-lyase (D-glyceraldehyde-3-phosphate-forming) | deoxyribose-5-phosphate ⇌ Acetaldehyde + Glyceraldehyde3-phosphate | cytosol | 4.1.2.4 | RUNSL_RS01885 and RUNSL_RS10680 | -
Sedoheptulose-7-phosphate:D-glyceraldehyde-3-phosphate glycolaldehyde transferase | Glyceraldehyde3-phosphate + Sedoheptulose7-phosphate ⇌ ribose-5-phosphate + D-Xylulose5-phosphate | cytosol | 2.2.1.1 | (RUNSL_RS19435 and RUNSL_RS17945) or (RUNSL_RS19450 and RUNSL_RS17925) | -
D-ribose-5-phosphate aldose-ketose-isomerase | ribose-5-phosphate ⇌ D-Ribulose5-phosphate | cytosol | 5.3.1.6 | RUNSL_RS23810 | -
D-Ribulose-5-phosphate 3-epimerase | D-Ribulose5-phosphate ⇌ D-Xylulose5-phosphate | cytosol | 5.1.3.1 | RUNSL_RS21580 | -
ATP:D-ribose 5-phosphotransferase | ATP + D-Ribose ⇌ ADP + H+ + ribose-5-phosphate | cytosol | 2.7.1.15 | RUNSL_RS07370 and RUNSL_RS04440 and RUNSL_RS23290 | -
ATP:D-ribose-5-phosphate diphosphotransferase | ATP + ribose-5-phosphate ⇌ AMP + H+ + PRPP | cytosol | 2.7.6.1 | RUNSL_RS23420 | -
ATP:D-Gluconate 6-phosphotransferase | ATP + GLCN ⇌ ADP + H+ + 6-Phospho-D-gluconate | cytosol | 2.7.1.12 | RUNSL_RS03290 and RUNSL_RS22000 | -
6-Phospho-D-gluconate:NADP+ 2-oxidoreductase (decarboxylating) | NADP + 6-Phospho-D-gluconate → NADPH + CO2 + D-Ribulose5-phosphate | cytosol | 1.1.1.351, 1.1.1.44 | RUNSL_RS21980 | -
6-Phospho-D-glucono-1,5-lactone lactonohydrolase | H2O + 6-phospho-D-glucono-1-5-lactone → H+ + 6-Phospho-D-gluconate | cytosol | 3.1.1.31 | RUNSL_RS11060 | -
Deoxyribokinase | ADP + H+ + deoxyribose-5-phosphate ⇌ ATP + Thyminose | cytosol | 2.7.1.15 | RUNSL_RS07370 and RUNSL_RS04440 and RUNSL_RS23290 | -

Subsystem: Pentose phosphate pathway